Beta-alanine metabolism in Escherichia coli KTE18
Subsystem of AGORA2 Escherichia coli KTE18, a genome-scale metabolic model of Escherichia coli KTE18, version 2.01. It holds 8 reactions and 18 genes.

- 4-Aminobutanal + H2O + NAD+ → 4-Aminobutanoate + 2 H+ + NADH in the cytosol. Aminobutyraldehyde Dehydrogenase (EC 1.2.1.-, 1.2.1.19, 1.2.1.3), encoded by (WP_000153502.1 or WP_000115933.1 or WP_001075686.1 or WP_000183978.1) or WE3_RS13305 or (WE3_RS03445 or WP_000799949.1 or WP_001289165.1) or WE3_RS13415.
- 4-Aminobutanal + H2O + NADP+ ⇌ 4-Aminobutanoate + 2 H+ + NADPH in the cytosol. 4-Aminobutyraldehyde:nad[c]+ oxidoreductase (EC 1.2.1.3), encoded by WP_000115933.1 or WP_000183978.1 or WP_001075686.1 or WP_000153502.1.
- L-aspartate + H+ → beta-alanine + CO2 in the cytosol. Aspartate 1-Decarboxylase (EC 4.1.1.11, 4.1.1.15), encoded by 1169337.3.586.peg.
- Anserine + H2O ⇌ 3-Methylhistidine + beta-alanine in the cytosol. beta-Alanyl-N(pai)-methyl-L-histidine hydrolase, encoded by WP_000444545.1.
- beta-Alanopine + H2O + NAD+ ⇌ beta-alanine + H+ + NADH + Pyruvate in the cytosol. N-(D-1-carboxyethyl)-beta-alanine:NAD+ oxidoreductase(beta-alanine-forming), encoded by WE3_RS20410 or WP_000624375.1.
- H2O + N-Acetyl-beta-alanine ⇌ Acetate + beta-alanine in the cytosol. N-Acetyl-beta-alanine amidohydrolase, encoded by WE3_RS17035 or WP_001525736.1 or WP_000271154.1.
- beta-Alanyl-CoA ⇌ H+ + Ammonium + acryloyl-CoA(4-) in the cytosol. beta-Alanyl-CoA cmmonia-lyase, encoded by WP_001230079.1 or WE3_RS00525.
- beta-Aminopropion aldehyde + H2O + NAD+ → beta-alanine + 2 H+ + NADH in the cytosol. Beta-Aminopropion Aldehyde:NAD+ Oxidoreductase, encoded by (WP_000153502.1 or WP_000115933.1 or WP_001075686.1 or WP_000183978.1) or WE3_RS13415.

Genes: WP_000153502.1, WP_000115933.1, WP_001075686.1, WP_000183978.1, WE3_RS13305, WE3_RS03445, WP_000799949.1, WP_001289165.1, WE3_RS13415, 1169337.3.586.peg, WP_001230079.1, WE3_RS00525, WP_000444545.1, WE3_RS20410, WP_000624375.1, WE3_RS17035, WP_001525736.1, WP_000271154.1